A KEGG organism pathway
Organism: Neobacillus oceani (Prokaryotes > Bacteria > Bacilli > Neobacillus)
Derived from the reference map by orthology, which does not show that the pathway is active here.
Only part of this genome's gene assignments is listed here. (part 3 of 4)

[Reaction sequence 36 (genes listed for only part of it)]
(2) 5,10-Methylenetetrahydrofolate <=> 5,10-Methenyltetrahydrofolate. 5,10-Methylenetetrahydrofolate + NADP+ <=> 5,10-Methenyltetrahydrofolate + NADPH (R01220, EC 1.5.1.5). Catalysed by methylenetetrahydrofolate dehydrogenase (NADP+) / methenyltetrahydrofolate cyclohydrolase: folD (V1499_14480).
(3) 5,10-Methenyltetrahydrofolate <=> 10-Formyltetrahydrofolate. 5,10-Methenyltetrahydrofolate + H2O <=> 10-Formyltetrahydrofolate + H+ (R01655, EC 3.5.4.9). Catalysed by methylenetetrahydrofolate dehydrogenase (NADP+) / methenyltetrahydrofolate cyclohydrolase: folD.
(4) 10-Formyltetrahydrofolate <=> Tetrahydrofolate. Reaction R00943.

[Reaction sequence 37 (genes listed for only part of it)]
(1) Pyruvate <=> (R)-2-Methylmalate. Reaction R07399.
(2) (R)-2-Methylmalate <=> 2-Methylmaleate. (R)-2-Methylmalate <=> 2-Methylmaleate + H2O (R03896, EC 4.2.1.35). Catalysed by 3-isopropylmalate/(R)-2-methylmalate dehydratase large subunit: leuC; 3-isopropylmalate/(R)-2-methylmalate dehydratase small subunit: leuD.
(3) 2-Methylmaleate <=> D-erythro-3-Methylmalate. 2-Methylmaleate + H2O <=> D-erythro-3-Methylmalate (R03898, EC 4.2.1.35). Catalysed by 3-isopropylmalate/(R)-2-methylmalate dehydratase large subunit: leuC; 3-isopropylmalate/(R)-2-methylmalate dehydratase small subunit: leuD.
(4) D-erythro-3-Methylmalate <=> 2-Oxobutanoate. 2-Oxobutanoate + CO2 + NADH + H+ <=> D-erythro-3-Methylmalate + NAD+ (R00994, EC 1.1.1.85). Catalysed by 3-isopropylmalate dehydrogenase: leuB.

[Reaction sequence 38 (genes listed for only part of it)]
(1) L-Methionine <=> S-Adenosyl-L-methionine. Reaction R00177 (metK), as in step 1 of reaction sequence 6.
(2) S-Adenosyl-L-methionine <=> S-Adenosyl-L-homocysteine (R10404, EC 2.1.1.-). Catalysed by putative AdoMet-dependent methyltransferase: V1499_15320.
(3) S-Adenosyl-L-homocysteine <=> S-Ribosyl-L-homocysteine. S-Adenosyl-L-homocysteine + H2O <=> S-Ribosyl-L-homocysteine + Adenine (R00194, EC 3.2.2.9). Catalysed by adenosylhomocysteine nucleosidase: mtnN.
(4) S-Ribosyl-L-homocysteine <=> L-Homocysteine. Reaction R01291.
(5) L-Homocysteine <=> L-Cystathionine. Reaction R10305.
(6) L-Cystathionine <=> L-Cysteine. Reaction R01001.

[Reaction sequence 39 (genes listed for only part of it)]
(1) Octanoyl-[acp] <=> [Lipoyl-carrier protein E2]-N6-octanoyl-L-lysine. Reaction R12427.
(2) [Lipoyl-carrier protein E2]-N6-octanoyl-L-lysine <=> Enzyme N6-(dihydrolipoyl)lysine. [Lipoyl-carrier protein E2]-N6-octanoyl-L-lysine + [Fe-S] cluster scaffold protein carrying a [4Fe-4S]2+ cluster + 2 S-Adenosyl-L-methionine + 2 Reduced [2Fe-2S] ferredoxin + 8 H+ <=> Enzyme N6-(dihydrolipoyl)lysine + [Fe-S] cluster scaffold protein + 2 Hydrogen sulfide + 4 Fe2+ + 2 L-Methionine + 2 5'-Deoxyadenosine + 2 Oxidized [2Fe-2S] ferredoxin (R12423, EC 2.8.1.8). Catalysed by lipoyl synthase: lipA (V1499_17480).
(3) From the substrate of step 1: Octanoyl-[acp] <=> [Glycine cleavage system H]-N6-octanoyl-L-lysine. Reaction R12428.
(4) [Glycine cleavage system H]-N6-octanoyl-L-lysine <=> Dihydrolipoylprotein. [Glycine cleavage system H]-N6-octanoyl-L-lysine + [Fe-S] cluster scaffold protein carrying a [4Fe-4S]2+ cluster + 2 S-Adenosyl-L-methionine + 2 Reduced [2Fe-2S] ferredoxin + 8 H+ <=> Dihydrolipoylprotein + [Fe-S] cluster scaffold protein + 2 Hydrogen sulfide + 4 Fe2+ + 2 L-Methionine + 2 5'-Deoxyadenosine + 2 Oxidized [2Fe-2S] ferredoxin (R12424, EC 2.8.1.8). Catalysed by lipoyl synthase: lipA.

[Further reactions]
  trans-Hexadec-2-enoyl-CoA <=> (S)-3-Hydroxyhexadecanoyl-CoA. (S)-3-Hydroxyhexadecanoyl-CoA <=> trans-Hexadec-2-enoyl-CoA + H2O (R04738, EC 4.2.1.17). Catalysed by enoyl-CoA hydratase: V1499_15940.
  trans-Tetradec-2-enoyl-CoA <=> (S)-3-Hydroxytetradecanoyl-CoA. (S)-3-Hydroxytetradecanoyl-CoA <=> trans-Tetradec-2-enoyl-CoA + H2O (R04740, EC 4.2.1.17). Catalysed by enoyl-CoA hydratase: V1499_15940.
  2-trans-Dodecenoyl-CoA <=> (S)-3-Hydroxydodecanoyl-CoA. (S)-3-Hydroxydodecanoyl-CoA <=> 2-trans-Dodecenoyl-CoA + H2O (R04170, EC 4.2.1.17). Catalysed by enoyl-CoA hydratase: V1499_15940.
  trans-Dec-2-enoyl-CoA <=> (S)-Hydroxydecanoyl-CoA. (S)-Hydroxydecanoyl-CoA <=> trans-Dec-2-enoyl-CoA + H2O (R04744, EC 4.2.1.17). Catalysed by enoyl-CoA hydratase: V1499_15940.
  trans-Oct-2-enoyl-CoA <=> (S)-3-Hydroxyoctanoyl-CoA. (S)-3-Hydroxyoctanoyl-CoA <=> trans-Oct-2-enoyl-CoA + H2O (R04746, EC 4.2.1.17). Catalysed by enoyl-CoA hydratase: V1499_15940.
  Crotonoyl-CoA <=> (S)-3-Hydroxybutanoyl-CoA. (S)-3-Hydroxybutanoyl-CoA <=> Crotonoyl-CoA + H2O (R03026, EC 4.2.1.150, 4.2.1.17). Catalysed by short-chain-enoyl-CoA hydratase: V1499_05000; enoyl-CoA hydratase: V1499_15940.
  Acetyl-CoA <=> Malonyl-CoA. ATP + Acetyl-CoA + HCO3- <=> ADP + Orthophosphate + Malonyl-CoA (R00742, EC 6.4.1.2). Catalysed by acetyl-CoA carboxylase, biotin carboxylase subunit: accC (V1499_14495); acetyl-CoA carboxylase carboxyl transferase subunit beta: accD (V1499_16160).
  Catechol <=> 2-Hydroxymuconate semialdehyde. Catechol + Oxygen <=> 2-Hydroxymuconate semialdehyde (R00816, EC 1.13.11.2). Catalysed by catechol 2,3-dioxygenase: V1499_06095.
  2-Hydroxymuconate <=> gamma-Oxalocrotonate (R03966, EC 5.3.2.6). Catalysed by 4-oxalocrotonate tautomerase: V1499_21875.
  4-Methylcatechol <=> 2-Hydroxy-5-methyl-cis,cis-muconic semialdehyde. 4-Methylcatechol + Oxygen <=> 2-Hydroxy-5-methyl-cis,cis-muconic semialdehyde (R05295, EC 1.13.11.2). Catalysed by catechol 2,3-dioxygenase: V1499_06095.
  2-Hydroxy-5-methyl-cis,cis-muconate <=> 2-Oxo-5-methyl-cis-muconate (R05389, EC 5.3.2.6). Catalysed by 4-oxalocrotonate tautomerase: V1499_21875.
  2-Oxoglutarate <=> L-Glutamate. L-Glutamate + NADP+ + H2O <=> 2-Oxoglutarate + Ammonia + NADPH + H+ (R00248, EC 1.4.1.4). Catalysed by glutamate dehydrogenase (NADP+): gdhA (V1499_22465).
  Isochorismate <=> 2-Succinyl-5-enolpyruvyl-6-hydroxy-3-cyclohexene-1-carboxylate. Isochorismate + 2-Oxoglutarate <=> 2-Succinyl-5-enolpyruvyl-6-hydroxy-3-cyclohexene-1-carboxylate + CO2 (R08165, EC 2.2.1.9). Catalysed by 2-succinyl-5-enolpyruvyl-6-hydroxy-3-cyclohexene-1-carboxylate synthase: menD (V1499_16765).
  (1R,6R)-6-Hydroxy-2-succinylcyclohexa-2,4-diene-1-carboxylate <=> 2-Succinylbenzoate. 2-Succinylbenzoate + H2O <=> (1R,6R)-6-Hydroxy-2-succinylcyclohexa-2,4-diene-1-carboxylate (R04031, EC 4.2.1.113). Catalysed by o-succinylbenzoate synthase: menC (V1499_16745).
  2-Succinylbenzoate <=> 2-Succinylbenzoyl-CoA. ATP + 2-Succinylbenzoate + CoA <=> AMP + Diphosphate + 2-Succinylbenzoyl-CoA (R04030, EC 6.2.1.26). Catalysed by o-succinylbenzoate---CoA ligase: V1499_16750.
  2-Succinylbenzoyl-CoA <=> 1,4-Dihydroxy-2-naphthoyl-CoA. 2-Succinylbenzoyl-CoA <=> 1,4-Dihydroxy-2-naphthoyl-CoA + H2O (R07263, EC 4.1.3.36). Catalysed by naphthoate synthase: menB (V1499_16755).
  3-(Imidazol-4-yl)-2-oxopropyl phosphate <=> L-Histidinol phosphate. L-Histidinol phosphate + 2-Oxoglutarate <=> 3-(Imidazol-4-yl)-2-oxopropyl phosphate + L-Glutamate (R03243, EC 2.6.1.9). Catalysed by histidinol-phosphate aminotransferase: hisC (V1499_12175), hisC (V1499_13775).
  D-Glycerate <=> 2-Phospho-D-glycerate. D-Glycerate + ATP <=> 2-Phospho-D-glycerate + ADP (R08572, EC 2.7.1.165). Catalysed by glycerate 2-kinase: V1499_08060.
  Glycolate + Oxygen <=> Glyoxylate + Hydrogen peroxide (R00475, EC 1.1.3.15). Catalysed by glycolate dehydrogenase FAD-linked subunit: glcD (V1499_08235).
  Malonyl-[acp] methyl ester <=> 3-Ketoglutaryl-[acp] methyl ester. Malonyl-[acp] methyl ester + Malonyl-[acyl-carrier protein] <=> 3-Ketoglutaryl-[acp] methyl ester + CO2 + Acyl-carrier protein (R10115, EC 2.3.1.179). Catalysed by 3-oxoacyl-[acyl-carrier-protein] synthase II: fabF.
  Enoylglutaryl-[acp] methyl ester <=> Glutaryl-[acp] methyl ester. Enoylglutaryl-[acp] methyl ester + NADPH + H+ <=> Glutaryl-[acp] methyl ester + NADP+ (R10118, EC 1.3.1.10). Catalysed by enoyl-[acyl-carrier protein] reductase I: fabI.
  Glutaryl-[acp] methyl ester <=> 3-Ketopimeloyl-[acp] methyl ester. Glutaryl-[acp] methyl ester + Malonyl-[acyl-carrier protein] <=> 3-Ketopimeloyl-[acp] methyl ester + CO2 + Acyl-carrier protein (R10119, EC 2.3.1.179). Catalysed by 3-oxoacyl-[acyl-carrier-protein] synthase II: fabF.
  Enoylpimeloyl-[acp] methyl ester <=> Pimeloyl-[acyl-carrier protein] methyl ester. Enoylpimeloyl-[acp] methyl ester + NADPH + H+ <=> Pimeloyl-[acyl-carrier protein] methyl ester + NADP+ (R10122, EC 1.3.1.10). Catalysed by enoyl-[acyl-carrier protein] reductase I: fabI.
  Guanosine <=> alpha-D-Ribose 1-phosphate. Guanosine + Orthophosphate <=> Guanine + alpha-D-Ribose 1-phosphate (R02147, EC 2.4.2.1). Catalysed by purine-nucleoside phosphorylase: deoD (V1499_13145), deoD (V1499_22300).
  2,5-Diamino-6-(5-phospho-D-ribosylamino)pyrimidin-4(3H)-one <=> 5-Amino-6-(5'-phosphoribosylamino)uracil. 2,5-Diamino-6-(5-phospho-D-ribosylamino)pyrimidin-4(3H)-one + H2O <=> 5-Amino-6-(5'-phosphoribosylamino)uracil + Ammonia (R03459, EC 3.5.4.26). Catalysed by diaminohydroxyphosphoribosylaminopyrimidine deaminase / 5-amino-6-(5-phosphoribosylamino)uracil reductase: ribD (V1499_07920).
  5-Amino-6-(5'-phosphoribosylamino)uracil <=> 5-Amino-6-(5'-phospho-D-ribitylamino)uracil. 5-Amino-6-(5'-phospho-D-ribitylamino)uracil + NADP+ <=> 5-Amino-6-(5'-phosphoribosylamino)uracil + NADPH + H+ (R03458, EC 1.1.1.193). Catalysed by diaminohydroxyphosphoribosylaminopyrimidine deaminase / 5-amino-6-(5-phosphoribosylamino)uracil reductase: ribD.
  5-Amino-6-(1-D-ribitylamino)uracil + L-3,4-Dihydroxybutan-2-one 4-phosphate <=> 6,7-Dimethyl-8-(D-ribityl)lumazine. 5-Amino-6-(1-D-ribitylamino)uracil + L-3,4-Dihydroxybutan-2-one 4-phosphate <=> 6,7-Dimethyl-8-(D-ribityl)lumazine + 2 H2O + Orthophosphate (R04457, EC 2.5.1.78). Catalysed by 6,7-dimethyl-8-ribityllumazine synthase: ribE (V1499_07910).
  6,7-Dimethyl-8-(D-ribityl)lumazine <=> Riboflavin. 2 6,7-Dimethyl-8-(D-ribityl)lumazine <=> Riboflavin + 5-Amino-6-(1-D-ribitylamino)uracil (R00066, EC 2.5.1.9). Catalysed by riboflavin synthase: ribE (V1499_07900).
  Adenylyl-[sulfur-carrier protein] <=> Thiocarboxy-[sulfur-carrier protein]. [Enzyme]-S-sulfanylcysteine + Adenylyl-[sulfur-carrier protein] + Reduced acceptor <=> AMP + Thiocarboxy-[sulfur-carrier protein] + [Enzyme]-cysteine + Acceptor (R07461, EC 2.8.1.4). Catalysed by tRNA uracil 4-sulfurtransferase: thiI (V1499_16325).
  L-Homoserine <=> O-Succinyl-L-homoserine. Succinyl-CoA + L-Homoserine <=> CoA + O-Succinyl-L-homoserine (R01777, EC 2.3.1.46). Catalysed by homoserine O-acetyltransferase/O-succinyltransferase: metX (V1499_07405).
  L-Cystathionine <=> L-Homocysteine. L-Cystathionine + H2O <=> L-Homocysteine + Ammonia + Pyruvate (R01286, EC 4.4.1.13). Catalysed by cysteine-S-conjugate beta-lyase: V1499_17310.
  N1-(5-Phospho-alpha-D-ribosyl)-5,6-dimethylbenzimidazole <=> alpha-Ribazole. N1-(5-Phospho-alpha-D-ribosyl)-5,6-dimethylbenzimidazole + H2O <=> alpha-Ribazole + Orthophosphate (R04594, EC 3.1.3.73). Catalysed by alpha-ribazole phosphatase: V1499_10950.
  Phenylacetyl-CoA <=> 2-(1,2-Epoxy-1,2-dihydrophenyl)acetyl-CoA. Phenylacetyl-CoA + Oxygen + NADPH + H+ <=> 2-(1,2-Epoxy-1,2-dihydrophenyl)acetyl-CoA + H2O + NADP+ (R09838, EC 1.14.13.149). Catalysed by ring-1,2-phenylacetyl-CoA epoxidase subunit PaaA: paaA (V1499_12065); ring-1,2-phenylacetyl-CoA epoxidase subunit PaaB: paaB (V1499_12070); ring-1,2-phenylacetyl-CoA epoxidase subunit PaaC: paaC (V1499_12075); ring-1,2-phenylacetyl-CoA epoxidase subunit PaaD: paaD (V1499_12080).
  L-Tryptophan <=> L-Formylkynurenine. L-Tryptophan + Oxygen <=> L-Formylkynurenine (R00678, EC 1.13.11.11). Catalysed by tryptophan 2,3-dioxygenase: kynA (V1499_07270).
  3-Hydroxy-L-kynurenine <=> 3-Hydroxyanthranilate. 3-Hydroxy-L-kynurenine + H2O <=> 3-Hydroxyanthranilate + L-Alanine (R02668, EC 3.7.1.3). Catalysed by kynureninase: kynU (V1499_07280).
  Nicotinate D-ribonucleotide <=> Deamino-NAD+. ATP + Nicotinate D-ribonucleotide <=> Diphosphate + Deamino-NAD+ (R03005, EC 2.7.7.18). Catalysed by nicotinate-nucleotide adenylyltransferase: V1499_15225.
  Deamino-NAD+ <=> NAD+. ATP + Deamino-NAD+ + Ammonia <=> AMP + Diphosphate + NAD+ (R00189, EC 6.3.1.5). Catalysed by NAD+ synthase: nadE (V1499_20115).
  L-Leucine <=> 4-Methyl-2-oxopentanoate. L-Leucine + 2-Oxoglutarate <=> 4-Methyl-2-oxopentanoate + L-Glutamate (R01090, EC 2.6.1.42). Catalysed by branched-chain amino acid aminotransferase: ilvE.
  N-Acetyl-L-glutamate <=> N-Acetyl-L-glutamate 5-phosphate. ATP + N-Acetyl-L-glutamate <=> ADP + N-Acetyl-L-glutamate 5-phosphate (R02649, EC 2.7.2.8). Catalysed by acetylglutamate kinase: argB (V1499_03605).
  N-Acetyl-L-glutamate 5-phosphate <=> N-Acetyl-L-glutamate 5-semialdehyde. N-Acetyl-L-glutamate 5-semialdehyde + Orthophosphate + NADP+ <=> N-Acetyl-L-glutamate 5-phosphate + NADPH + H+ (R03443, EC 1.2.1.38). Catalysed by N-acetyl-gamma-glutamyl-phosphate reductase: argC (V1499_03595).
  Indoleglycerol phosphate <=> Indole. Indoleglycerol phosphate <=> Indole + D-Glyceraldehyde 3-phosphate (R02340, EC 4.2.1.20). Catalysed by tryptophan synthase alpha chain: trpA.
  Acetyl phosphate <=> Acetyl-CoA. Acetyl-CoA + Orthophosphate <=> CoA + Acetyl phosphate (R00230, EC 2.3.1.8). Catalysed by phosphate acetyltransferase: pta (V1499_21910).
  Acetate <=> Acetyl-CoA. ATP + Acetate + CoA <=> AMP + Diphosphate + Acetyl-CoA (R00235, EC 6.2.1.1). Catalysed by acetyl-CoA synthetase: mbcS (V1499_16315), acsA (V1499_16375).
  CO2 <=> Formate. CO2 + Hydrogen <=> Formate (R12754, EC 1.17.98.5). Catalysed by formate dehydrogenase (hydrogenase) / hydrogen-dependent carbon dioxide reductase: fdhF (V1499_12770).
  Inosine <=> Hypoxanthine. Inosine + Orthophosphate <=> Hypoxanthine + alpha-D-Ribose 1-phosphate (R01863, EC 2.4.2.1). Catalysed by purine-nucleoside phosphorylase: deoD.
  Thiamin monophosphate <=> Thiamine. Thiamin monophosphate + H2O <=> Thiamine + Orthophosphate (R02135, EC 3.1.3.1, 3.1.3.100). Catalysed by alkaline phosphatase: V1499_20255; ribosome biogenesis GTPase / thiamine phosphate phosphatase: rsgA (V1499_09165), rsgA (V1499_13210).
  Orotate + 5-Phospho-alpha-D-ribose 1-diphosphate <=> Orotidine 5'-phosphate. Orotidine 5'-phosphate + Diphosphate <=> Orotate + 5-Phospho-alpha-D-ribose 1-diphosphate (R01870, EC 2.4.2.10). Catalysed by orotate phosphoribosyltransferase: pyrE (V1499_09090).
  Orotidine 5'-phosphate <=> UMP. Orotidine 5'-phosphate <=> UMP + CO2 (R00965, EC 4.1.1.23). Catalysed by orotidine-5'-phosphate decarboxylase: pyrF (V1499_09085).
  L-Threonine <=> 2-Oxobutanoate. L-Threonine <=> 2-Oxobutanoate + Ammonia (R00996, EC 4.3.1.19). Catalysed by threonine dehydratase: ilvA (V1499_03300).
  7,8-Dihydroneopterin 3'-triphosphate <=> 6-Pyruvoyltetrahydropterin. 7,8-Dihydroneopterin 3'-triphosphate <=> 6-Pyruvoyltetrahydropterin + Triphosphate (R04286, EC 4.2.3.12). Catalysed by 6-pyruvoyltetrahydropterin/6-carboxytetrahydropterin synthase: queD.
  dTMP <=> dTDP. ATP + dTMP <=> ADP + dTDP (R02094, EC 2.7.4.9). Catalysed by dTMP kinase: tmk (V1499_00240).
  dTDP <=> dTTP. ATP + dTDP <=> ADP + dTTP (R02093, EC 2.7.4.6). Catalysed by nucleoside-diphosphate kinase: ndk.
  (2R)-3-Sulfolactate <=> 3-Sulfopyruvate. (2R)-3-Sulfolactate + NAD+ <=> 3-Sulfopyruvate + NADH + H+ (R07136, EC 1.1.1.37). Catalysed by malate dehydrogenase: mdh.
  L-Arginine <=> L-Ornithine + Urea. L-Arginine + H2O <=> L-Ornithine + Urea (R00551, EC 3.5.3.1). Catalysed by arginase: rocF (V1499_01045).
  D-glycero-beta-D-manno-Heptose 1,7-bisphosphate <=> D-glycero-beta-D-manno-Heptose 1-phosphate. D-glycero-beta-D-manno-Heptose 1,7-bisphosphate + H2O <=> D-glycero-beta-D-manno-Heptose 1-phosphate + Orthophosphate (R05647, EC 3.1.3.82). Catalysed by D-glycero-D-manno-heptose 1,7-bisphosphate phosphatase: V1499_12725.
  L-Tyrosine <=> 3-(4-Hydroxyphenyl)pyruvate. L-Tyrosine + 2-Oxoglutarate <=> 3-(4-Hydroxyphenyl)pyruvate + L-Glutamate (R00734, EC 2.6.1.9). Catalysed by histidinol-phosphate aminotransferase: hisC.
  Homogentisate <=> 4-Maleylacetoacetate. Homogentisate + Oxygen <=> 4-Maleylacetoacetate (R02519, EC 1.13.11.5). Catalysed by homogentisate 1,2-dioxygenase: V1499_18285.
  4-Fumarylacetoacetate <=> Acetoacetate + Fumarate. Acetoacetate + Fumarate <=> 4-Fumarylacetoacetate + H2O (R01364, EC 3.7.1.2). Catalysed by fumarylacetoacetase: fahA (V1499_18290).
  Acetoacetate <=> (R)-3-Hydroxybutanoate. (R)-3-Hydroxybutanoate + NAD+ <=> Acetoacetate + NADH + H+ (R01361, EC 1.1.1.30). Catalysed by 3-hydroxybutyrate dehydrogenase: V1499_07135.
  GTP <=> (8S)-3',8-Cyclo-7,8-dihydroguanosine 5'-triphosphate. GTP + S-Adenosyl-L-methionine + Reduced acceptor <=> (8S)-3',8-Cyclo-7,8-dihydroguanosine 5'-triphosphate + 5'-Deoxyadenosine + L-Methionine + Acceptor (R09394, EC 4.1.99.22). Catalysed by GTP 3',8-cyclase: moaA (V1499_05305).
  (8S)-3',8-Cyclo-7,8-dihydroguanosine 5'-triphosphate <=> Precursor Z. (8S)-3',8-Cyclo-7,8-dihydroguanosine 5'-triphosphate + H2O <=> Precursor Z + Diphosphate (R11372, EC 4.6.1.17). Catalysed by cyclic pyranopterin monophosphate synthase: moaC (V1499_01415).
  L-Serine <=> Pyruvate. L-Serine <=> Pyruvate + Ammonia (R00220, EC 4.3.1.19). Catalysed by threonine dehydratase: ilvA.
  UDP-2,3-diacetamido-2,3-dideoxy-alpha-D-glucuronate <=> UDP-2,3-diacetamido-2,3-dideoxy-alpha-D-mannuronate (R09600, EC 5.1.3.23). Catalysed by UDP-GlcNAc3NAcA epimerase: wecB (V1499_21145).
  Agmatine <=> Putrescine. Agmatine + H2O <=> Putrescine + Urea (R01157, EC 3.5.3.11). Catalysed by agmatinase: speB (V1499_21850).
  D-arabino-Hex-3-ulose 6-phosphate <=> D-Fructose 6-phosphate (R05339, EC 5.3.1.27). Catalysed by 6-phospho-3-hexuloisomerase: hxlB (V1499_19475).
  Sulfate <=> Adenylyl sulfate. ATP + Sulfate <=> Diphosphate + Adenylyl sulfate (R00529, EC 2.7.7.4). Catalysed by sulfate adenylyltransferase: sat (V1499_20335).
  Adenylyl sulfate <=> 3'-Phosphoadenylyl sulfate. ATP + Adenylyl sulfate <=> ADP + 3'-Phosphoadenylyl sulfate (R00509, EC 2.7.1.25). Catalysed by adenylylsulfate kinase: cysC (V1499_20330).
  UDP-alpha-D-galactose <=> UDP-glucose. UDP-glucose <=> UDP-alpha-D-galactose (R00291, EC 5.1.3.2). Catalysed by UDP-glucose 4-epimerase: galE (V1499_17655).
  UDP-2-acetamido-2,6-dideoxy-beta-L-talose <=> UDP-N-acetyl-beta-L-fucosamine (R10676, EC 5.1.3.28). Catalysed by UDP-N-acetyl-L-fucosamine synthase: wecB (V1499_21270).
  D-glycero-alpha-D-manno-Heptose 1,7-bisphosphate <=> D-glycero-alpha-D-manno-Heptose 1-phosphate. D-glycero-alpha-D-manno-Heptose 1,7-bisphosphate + H2O <=> D-glycero-alpha-D-manno-Heptose 1-phosphate + Orthophosphate (R09771, EC 3.1.3.83). Catalysed by D-glycero-D-manno-heptose 1,7-bisphosphate phosphatase: V1499_12725.
  Prephenate <=> Phenylpyruvate. Prephenate <=> Phenylpyruvate + H2O + CO2 (R01373, EC 4.2.1.51). Catalysed by prephenate dehydratase: pheA (V1499_11680).
  Phenylpyruvate <=> L-Phenylalanine. L-Phenylalanine + 2-Oxoglutarate <=> Phenylpyruvate + L-Glutamate (R00694, EC 2.6.1.9). Catalysed by histidinol-phosphate aminotransferase: hisC.
  L-Arogenate <=> L-Phenylalanine. L-Arogenate <=> L-Phenylalanine + H2O + CO2 (R00691, EC 4.2.1.51). Catalysed by prephenate dehydratase: pheA.
  Starch <=> D-Glucose 1-phosphate. Starch + Orthophosphate <=> Amylose + D-Glucose 1-phosphate (R02111, EC 2.4.1.1). Catalysed by pullulanase: pulA (V1499_16485).
  UDP-N-acetyl-alpha-D-glucosamine <=> UDP-N-acetyl-D-mannosamine (R00420, EC 5.1.3.14). Catalysed by UDP-N-acetylglucosamine 2-epimerase (non-hydrolysing): wecB (V1499_02235), wecB (V1499_18625).
  Hexadecanoic acid <=> Palmitoyl-CoA. ATP + Hexadecanoic acid + CoA <=> AMP + Palmitoyl-CoA + Diphosphate (R01280, EC 6.2.1.3). Catalysed by long-chain-fatty-acid---CoA ligase: V1499_15950.
  Ubiquinone + NADH + H+ => Ubiquinol + NAD+. Ubiquinone + NADH + H+ + 4 H+ <=> Ubiquinol + NAD+ + 4 H+ (R11945, EC 7.1.1.2). Catalysed by NADH-quinone oxidoreductase subunit A: V1499_21565; NADH-quinone oxidoreductase subunit D: V1499_21550; NADH-quinone oxidoreductase subunit H: nuoH (V1499_21545); NADH-quinone oxidoreductase subunit I: nuoI (V1499_21540); NADH-quinone oxidoreductase subunit K: nuoK (V1499_21530); NADH-quinone oxidoreductase subunit L: nuoL (V1499_21525); NADH-quinone oxidoreductase subunit N: nuoN (V1499_21515).
  D-Ribose 5-phosphate + D-Glyceraldehyde 3-phosphate + L-Glutamine <=> Pyridoxal phosphate. D-Ribose 5-phosphate + D-Glyceraldehyde 3-phosphate + L-Glutamine <=> Pyridoxal phosphate + L-Glutamate + 3 H2O + Orthophosphate (R10089, EC 4.3.3.6). Catalysed by pyridoxal 5'-phosphate synthase pdxS subunit: pdxS (V1499_00135); pyridoxal 5'-phosphate synthase pdxT subunit: pdxT (V1499_00140).
  2-Oxoadipate <=> Glutaryl-CoA. 2-Oxoadipate + CoA + NAD+ <=> Glutaryl-CoA + CO2 + NADH + H+ (R01933, EC 1.2.1.-). Catalysed by dihydrolipoyl dehydrogenase: V1499_12165.
  Malonyl-[acyl-carrier protein] + Hexadecanoyl-[acp] <=> 3-Oxostearoyl-[acp]. Hexadecanoyl-[acp] + Malonyl-[acyl-carrier protein] <=> 3-Oxostearoyl-[acp] + Acyl-carrier protein + CO2 (R07762, EC 2.3.1.179). Catalysed by 3-oxoacyl-[acyl-carrier-protein] synthase II: fabF.
  (2E)-Octadecenoyl-[acp] <=> Octadecanoyl-[acyl-carrier protein]. (2E)-Octadecenoyl-[acp] + NADH + H+ <=> Octadecanoyl-[acyl-carrier protein] + NAD+ (R07765, EC 1.3.1.9). Catalysed by enoyl-[acyl-carrier protein] reductase I: fabI.
  CoA <=> Acyl-carrier protein. CoA + Apo-[acyl-carrier protein] <=> Adenosine 3',5'-bisphosphate + Acyl-carrier protein (R01625, EC 2.7.8.7). Catalysed by holo-[acyl-carrier protein] synthase: acpS (V1499_01235).
  Butanoyl-CoA <=> Acetoacetyl-CoA. Butanoyl-CoA + Acetoacetate <=> Butanoic acid + Acetoacetyl-CoA (R01365, EC 2.8.3.9). Catalysed by acetate CoA/acetoacetate CoA-transferase alpha subunit: atoD (V1499_03370).
  Acetoacetyl-CoA <=> Acetoacetate. Acetoacetyl-CoA + Acetate <=> Acetoacetate + Acetyl-CoA (R01359, EC 2.8.3.8). Catalysed by acetate CoA/acetoacetate CoA-transferase alpha subunit: atoD.
  Propanoyl-CoA <=> Propanoyl phosphate. Propanoyl-CoA + Orthophosphate <=> Propanoyl phosphate + CoA (R00921, EC 2.3.1.8). Catalysed by phosphate acetyltransferase: pta.
  Fumarate <=> L-Aspartate. L-Aspartate <=> Fumarate + Ammonia (R00490, EC 4.3.1.1). Catalysed by aspartate ammonia-lyase: aspA (V1499_04320), aspA (V1499_20305).
  L-Glutamate <=> L-Glutamine. L-Glutamine + H2O <=> L-Glutamate + Ammonia (R00256, EC 3.5.1.2, 6.3.5.5). Catalysed by glutaminase: glsA (V1499_03355); carbamoyl-phosphate synthase large subunit: carB; phosphoribosylformylglycinamidine synthase subunit PurQ / glutaminase: purQ.
  L-Glutamate <=> D-Glutamate (R00260, EC 5.1.1.3). Catalysed by glutamate racemase: racE (V1499_15870).
  (4R)-4-Hydroxy-2-oxoglutarate <=> L-erythro-4-Hydroxyglutamate. D-Aspartate + (4R)-4-Hydroxy-2-oxoglutarate <=> Oxaloacetate + L-erythro-4-Hydroxyglutamate (R05053, EC 2.6.1.21). Catalysed by D-alanine transaminase: dat (V1499_16500).
  Glyoxylate <=> Glycolate. Glycolate + Acceptor <=> Glyoxylate + Reduced acceptor (R00476, EC 1.1.99.14). Catalysed by glycolate dehydrogenase FAD-linked subunit: glcD.
  Pyridoxine <=> Pyridoxine phosphate. ATP + Pyridoxine <=> ADP + Pyridoxine phosphate (R01909, EC 2.7.1.35). Catalysed by pyridoxine kinase: pdxK (V1499_22005).
  Ammonia <=> Hydroxylamine. Ammonia + NAD+ + H2O <=> Hydroxylamine + NADH + H+ (R00143, EC 1.7.99.1). Catalysed by hydroxylamine reductase: hcp (V1499_13555).
  Carbamoyl phosphate + Oxamate <=> Oxalureate. Carbamoyl phosphate + Oxamate <=> Orthophosphate + Oxalureate (R02937, EC 2.1.3.5). Catalysed by oxamate carbamoyltransferase subunit AllF: fdrA (V1499_07575), fdrA (V1499_15145).
  Acetate <=> Acetyl adenylate. ATP + Acetate <=> Diphosphate + Acetyl adenylate (R00316, EC 6.2.1.1). Catalysed by acetyl-CoA synthetase: mbcS, acsA.
  Acetyl adenylate <=> Acetyl-CoA. Acetyl adenylate + CoA <=> AMP + Acetyl-CoA (R00236, EC 6.2.1.1). Catalysed by acetyl-CoA synthetase: mbcS, acsA.
  Acetyl phosphate <=> Acetate. Acetyl phosphate + H2O <=> Acetate + Orthophosphate (R00317, EC 3.6.1.7). Catalysed by acylphosphatase: V1499_18690.
  Pyruvate <=> Acetyl-CoA. Pyruvate + CoA + NAD+ <=> Acetyl-CoA + CO2 + NADH + H+ (R00209, EC 1.2.1.104). Catalysed by pyruvate dehydrogenase E1 component subunit alpha: pdhA (V1499_08570), pdhA (V1499_12150); pyruvate dehydrogenase E1 component subunit beta: V1499_12155; dihydrolipoyl dehydrogenase: V1499_12165; pyruvate dehydrogenase E2 component (dihydrolipoyllysine-residue acetyltransferase): V1499_12160.
  Pyruvate <=> Acetyl-CoA. Acetyl-CoA + Formate <=> CoA + Pyruvate (R00212, EC 2.3.1.54). Catalysed by formate C-acetyltransferase: pflB (V1499_12865).
  Pyruvate <=> L-Cysteine. L-Cysteine + H2O <=> Hydrogen sulfide + Pyruvate + Ammonia (R00782, EC 4.4.1.13). Catalysed by cysteine-S-conjugate beta-lyase: V1499_17310.
  L-Cystine <=> Thiocysteine. L-Cystine + H2O <=> Pyruvate + Ammonia + Thiocysteine (R02408, EC 4.4.1.13). Catalysed by cysteine-S-conjugate beta-lyase: V1499_17310.
  Pyruvate <=> D-Alanine. D-Alanine + 2-Oxoglutarate <=> Pyruvate + D-Glutamate (R01148, EC 2.6.1.21). Catalysed by D-alanine transaminase: dat.
  Pyruvate <=> D-Alanine. D-Amino acid + Pyruvate <=> 2-Oxo acid + D-Alanine (R01344, EC 2.6.1.21). Catalysed by D-alanine transaminase: dat.
  Phosphoenolpyruvate <=> Pyruvate. Nucleoside triphosphate + Pyruvate <=> NDP + Phosphoenolpyruvate (R02320, EC 2.7.1.40). Catalysed by pyruvate kinase: pyk.
  2-Oxoglutarate <=> Succinyl-CoA. 2-Oxoglutarate + CoA + NAD+ <=> Succinyl-CoA + CO2 + NADH + H+ (R08549, EC 1.2.1.105). Catalysed by dihydrolipoyl dehydrogenase: V1499_12165.
  D-Glutamate <=> D-Glutamine. D-Glutamine + H2O <=> D-Glutamate + Ammonia (R01579, EC 3.5.1.2). Catalysed by glutaminase: glsA; phosphoribosylformylglycinamidine synthase subunit PurQ / glutaminase: purQ.
  2-Hydroxy-6-oxoocta-2,4,7-trienoate <=> 3-Vinylcatechol. 3-Vinylcatechol + Oxygen <=> 2-Hydroxy-6-oxoocta-2,4,7-trienoate (R05404, EC 1.13.11.2). Catalysed by catechol 2,3-dioxygenase: V1499_06095.
  D-Phenylalanine <=> Phenylpyruvate. D-Phenylalanine + 2-Oxoglutarate <=> Phenylpyruvate + D-Glutamate (R01582, EC 2.6.1.21). Catalysed by D-alanine transaminase: dat.
  L-Phenylalanine <=> Phenylpyruvate. L-Phenylalanine + H2O + NAD+ <=> Phenylpyruvate + Ammonia + NADH + H+ (R00688, EC 1.4.1.20). Catalysed by phenylalanine dehydrogenase: V1499_12145.
  L-Tyrosine <=> 3-(4-Hydroxyphenyl)pyruvate. L-Tyrosine + H2O + NAD+ <=> 3-(4-Hydroxyphenyl)pyruvate + Ammonia + NADH + H+ (R09830, EC 1.4.1.20). Catalysed by phenylalanine dehydrogenase: V1499_12145.
  Mandelonitrile <=> Prunasin. Prunasin + H2O <=> Mandelonitrile + D-Glucose (R02558, EC 3.2.1.21). Catalysed by beta-glucosidase: V1499_22645.
  Prunasin <=> Amygdalin. Prunasin + D-Glucose <=> Amygdalin + H2O (R02985, EC 3.2.1.21). Catalysed by beta-glucosidase: V1499_22645.
  Quercetin <=> Isoquercitrin. Isoquercitrin + H2O <=> Quercetin + beta-D-Glucose (R13065, EC 3.2.1.21). Catalysed by beta-glucosidase: V1499_22645.

This pathway is Metabolic pathways - Neobacillus oceani.
KEGG pathway noce01100
